Cardiolipin Biosynthesis CL(a-13:0/i-19:0/a-15:0/i-14:0)[rac] (SMP0467224)

Organism: Homo sapiens
Category: Metabolite Pathway / Metabolic

Description
Cardiolipin (CL) is an important component of the inner mitochondrial membrane where it constitutes about 20% of the total lipid composition. It is essential for the optimal function of numerous enzymes that are involved in mitochondrial energy metabolism (Wikipedia). Cardiolipin biosynthesis occurs mainly in the mitochondria, but there also exists an alternative synthesis route for CDP-diacylglycerol that takes place in the endoplasmic reticulum. This second route may supplement this pathway. All membrane-localized enzymes are coloured dark green in the image. First, dihydroxyacetone phosphate (or glycerone phosphate) from glycolysis is used by the cytosolic enzyme glycerol-3-phosphate dehydrogenase [NAD(+)] to synthesize sn-glycerol 3-phosphate. Second, the mitochondrial outer membrane enzyme glycerol-3-phosphate acyltransferase esterifies an acyl-group to the sn-1 position of sn-glycerol 3-phosphate to form 1-acyl-sn-glycerol 3-phosphate (lysophosphatidic acid or LPA). Third, the enzyme 1-acyl-sn-glycerol-3-phosphate acyltransferase converts LPA into phosphatidic acid (PA or 1,2-diacyl-sn-glycerol 3-phosphate) by esterifying an acyl-group to the sn-2 position of the glycerol backbone. PA is then transferred to the inner mitochondrial membrane to continue cardiolipin synthesis. Fourth, magnesium-dependent phosphatidate cytidylyltransferase catalyzes the conversion of PA into CDP-diacylglycerol. Fifth, CDP-diacylglycerol--glycerol-3-phosphate 3-phosphatidyltransferase synthesizes phosphatidylglycerophosphate (PGP). Sixth, phosphatidylglycerophosphatase and protein-tyrosine phosphatase dephosphorylates PGP to form phosphatidylglycerol (PG). Last, cardiolipin synthase catalyzes the synthesis of cardiolipin by transferring a phosphatidyl group from a second CDP-diacylglycerol to PG. It requires a divalent metal cation cofactor.

References
PMID 16678169, PMID 21173190, PMID 22409430, PMID 18238778, PMID 16460752, PMID 24549054, PMID 7772607, PMID 14702039, PMID 17974005